Pathway: Quorum sensing - Stutzerimonas stutzeri ATCC 17588 = LMG 11199
KEGG pathway psz02024
Organism: Stutzerimonas stutzeri ATCC 17588 = LMG 11199 (Prokaryotes > Bacteria > other Gammaproteobacteria > Stutzerimonas)
The steps and any description are KEGG's general ones. This genome's genes are matched to them by orthology.
Class: Cellular Processes > Cellular community - prokaryotes

Quorum sensing (QS) is a regulatory system that allows bacteria to share information about cell density and adjust gene expression accordingly. All QS bacteria produce and release chemical signal molecules called autoinducers (AIs) that increase in concentration as a function of cell density. The most commonly studied AIs belong to one of the following three categories: acylated homoserine lactones, also referred to as AI-1, used by Gram-negative bacteria; peptide signals, used by Gram-positive bacteria; and AI-2, used by both Gram-negative and Gram-positive bacteria. QS can be divided into at least 4 steps: production of AIs by the bacterial cell; release of AIs, either actively or passively, into the surrounding environment; recognition of AIs by specific receptors; and leading to changes in gene regulation once they exceed a threshold concentration. The processes controlled by QS include virulence, competence, conjugation, antibiotic production, motility, sporulation, and biofilm formation.

Interactions and regulation (reference wiring, genes placed by orthology)
  PSTAB_0798 [qseC]/PSTAB_2694 [qseC] activates PSTAB_0799 [qseB]/PSTAB_2693 [qseB] by phosphorylation.
  PSTAB_0799 [qseB]/PSTAB_2693 [qseB] represses expression of PSTAB_2162 [fusR].
  PSTAB_0643 [crp] induces expression of PSTAB_0052 [zur].

Genes
  PSTAB_3632: RNA-binding protein Hfq [K03666]
  trpE (PSTAB_0639): anthranilate synthase component I [K01657; EC 4.1.3.27]
  PSTAB_0640: anthranilate synthase component II [K01658; EC 4.1.3.27]
  aroF (PSTAB_1268): phospho-2-dehydro-3-deoxyheptonate aldolase [K01626; EC 2.5.1.54]
  aroF (PSTAB_1924): phospho-2-dehydro-3-deoxyheptonate aldolase [K01626; EC 2.5.1.54]
  PSTAB_2420: phospho-2-dehydro-3-deoxyheptonate aldolase, class II [K01626; EC 2.5.1.54]
  PSTAB_0798: sensor histidine kinase [K07645; EC 2.7.13.3]
  PSTAB_2694: two-component sensor [K07645; EC 2.7.13.3]
  PSTAB_0799: DNA-binding response regulator [K07666]
  PSTAB_2693: two-component response regulator [K07666]
  PSTAB_2162: LuxR family DNA-binding response regulator [K20264]
  PSTAB_0632: polyamine ABC transporter, periplasmic polyamine-binding protein [K02055]
  PSTAB_0634: ABC transporter permease [K02053]
  PSTAB_0633: ABC transporter permease [K02054]
  PSTAB_0631: ABC transporter ATP-binding protein [K02052]
  PSTAB_0451: branched-chain amino acid ABC transporter, periplasmic amino acid-binding protein, putative [K01999]
  braC (PSTAB_3024): branched-chain amino acid transport protein BraC [K01999]
  PSTAB_3244: ABC transporter substrate-binding protein [K01999]
  PSTAB_1123: branched chain amino-acid ABC transporter substrate-binding protein [K01999]
  PSTAB_2151: hypothetical protein [K01999]
  PSTAB_0448: branched-chain amino acid ABC transporter, permease protein [K01997]
  braD (PSTAB_3025): branched-chain amino acid transport protein BraD [K01997]
  PSTAB_3243: branched-chain amino acid ABC transporter, permease protein [K01997]
  PSTAB_3242: branched-chain amino acid ABC transporter, permease protein [K01998]
  PSTAB_0447: ABC transporter, membrane spanning protein [K01998]
  livM (PSTAB_3026): leucine/isoleucine/valine transporter permease subunit [K01998]
  PSTAB_0450: branched-chain amino acid ABC transporter, ATP-binding protein [K01995]
  livG (PSTAB_3027): leucine/isoleucine/valine transporter ATP-binding subunit [K01995]
  braF (PSTAB_3246): branched-chain amino acid transport protein BraF [K01995]
  PSTAB_3245: branched-chain amino acid ABC transporter, ATP-binding protein [K01996]
  PSTAB_0449: branched-chain amino acid ABC transporter, ATP-binding protein LivF, putative [K01996]
  PSTAB_3028: branched-chain amino acid ABC transporter, ATP-binding protein [K01996]
  PSTAB_0158: long-chain-fatty-acid--CoA ligase [K01897; EC 6.2.1.3]
  fadD (PSTAB_3001): acyl-CoA synthetase [K01897; EC 6.2.1.3]
  PSTAB_3002: long-chain-fatty-acid--CoA ligase [K01897; EC 6.2.1.3]
  PSTAB_0803: long-chain-fatty-acid--CoA ligase, putative [K01897; EC 6.2.1.3]
  PSTAB_0643: cAMP-regulatory protein [K10914]
  PSTAB_0052: transcriptional regulator np20 [K09823]
  ribA (PSTAB_0730): GTP cyclohydrolase II [K01497; EC 3.5.4.25]
  ribD (PSTAB_0722): riboflavin biosynthesis protein RibD [K11752; EC 3.5.4.26, 1.1.1.193]
  PSTAB_0883: hypothetical protein [K09936]
  oprM (PSTAB_3899): outer membrane protein OprM precursor [K18139]
  oprJ (PSTAB_3151): outer membrane protein OprJ precursor [K18139]
  yidC (PSTAB_4214): putative inner membrane protein translocase component YidC [K03217]
  secE (PSTAB_0657): preprotein translocase subunit SecE [K03073]
  secG (PSTAB_3360): preprotein translocase subunit SecG [K03075]
  secY (PSTAB_0690): preprotein translocase subunit SecY [K03076]
  yajC (PSTAB_3097): hypothetical protein [K03210]
  secA (PSTAB_3214): preprotein translocase subunit SecA [K03070; EC 7.4.2.8]
  ftsY (PSTAB_3948): signal recognition particle receptor FtsY [K03110]
  secB (PSTAB_4044): preprotein translocase subunit SecB [K03071]
  PSTAB_1097: signal recognition particle protein Ffh [K03106; EC 3.6.5.4]

Compounds on the reference map, across all species
Oxygen; Orthophosphate; Sulfate; Succinate semialdehyde; 4-Aminobutanoate; L-Noradrenaline; L-Adrenaline; L-Fucose; N-Butyryl-L-homoserine lactone; N-(3-Oxooctanoyl)homoserine lactone; N-Heptanoylhomoserine lactone; N-(3-Hydroxy-7-cis-tetradecenoyl)homoserine lactone; 2-Heptyl-3-hydroxy-quinolone; AI-2; 3',5'-Cyclic diGMP; CAI-1; N-Acyl-L-homoserine lactone; cis-11-Methyl-2-dodecenoic acid; 2-Heptyl-4(1H)-quinolone; N-(4-Coumaroyl)-L-homoserine lactone; (4S)-4-Hydroxy-5-phosphooxypentane-2,3-dione; N-(3-Hydroxybutanoyl)-L-homoserine lactone; N-Hexanoyl-L-homoserine lactone; N-(3-Oxohexanoyl)-L-homoserine lactone; N-Octanoyl-L-homoserine lactone; N-3-Hydroxyoctanoyl-L-homoserine lactone; N-3-Oxo-dodecanoyl-L-homoserine lactone; cis-2-Dodecenoic acid; AIP-1; CSP; CSP; Blp; SHP2; SHP3; cCF10; iCF10; cAD1; iAD1; ComX pheromone; PhrA pentapeptide; PhrC pentapeptide; PhrE pentapeptide; PhrF pentapeptide; PhrG pentapeptide; PhrH pentapeptide; PhrK pentapeptide; NprX peptide; PapR peptide; AIP-2; AIP-3; AIP-4; AgrD peptide; AgrD1 peptide; GBAP; R-THMF

Related pathways
  Flagellar assembly
